Path2Models BMID000000141644: Porphyrin and chlorophyll metabolism
Organism: Chlamydophila pecorum (strain ATCC VR-628 / E58)
13 reactions and 21 genes.
The model assigns no subsystems; reactions are grouped by the KEGG pathway of their KEGG reaction, so a group may be only a fragment of its pathway. Arrows are two-way because the pipeline did not curate directions.

1. protoheme ferro-lyase (protoporphyrin-forming) (MNXR55401_i), EC 4.99.1.1
   2 H(+) + heme b ⇌ Fe(2+) + Protoporphyrin  (intracellular)
   Genes: G5S_0446 or MetaCyc_GHCA_423_MONOMER

2. protoporphyrinogen-IX:oxygen oxidoreductase (MNXR56673_i), EC 1.3.3.4
   3 hydrogen peroxide + Protoporphyrin ⇌ protoporphyrinogen(2-) + 3 dioxygen  (intracellular)
   Genes: G5S_0146 or MetaCyc_GHCA_952_MONOMER or MetaCyc_GHCA_138_MONOMER

3. Coproporphyrinogen:oxygen oxidoreductase(decarboxylating) (MNXR1272_i), EC 1.3.3.3
   2 H(+) + dioxygen + coproporphyrinogen III(4-) ⇌ 2 CO(2) + 2 H2O + protoporphyrinogen(2-)  (intracellular)
   Genes: G5S_0145 or G5S_0759

4. coproporphyrinogen-III:S-adenosyl-L-methionine oxidoreductase(decarboxylating) (MNXR1273_i), EC 1.3.99.22
   2 CO(2) + 2 5'-deoxyadenosine + protoporphyrinogen(2-) + 2 L-methionine zwitterion ⇌ 2 S-adenosyl-L-methionine + coproporphyrinogen III(4-)  (intracellular)
   Genes: G5S_0145 or G5S_0759 or MetaCyc_GHCA_137_MONOMER or MetaCyc_GHCA_698_MONOMER

5. Uroporphyrinogen-III carboxy-lyase (MNXR5288_i), EC 4.1.1.37
   4 H(+) + uroporphyrinogen III(8-) ⇌ 4 CO(2) + coproporphyrinogen III(4-)  (intracellular)
   Genes: G5S_0144 or MetaCyc_GHCA_136_MONOMER

6. Uroporphyrinogen I carboxy-lyase (MNXR5289_i), EC 4.1.1.37
   4 H(+) + uroporphyrinogen I ⇌ 4 CO(2) + coproporphyrinogen I  (intracellular)
   Genes: G5S_0144 or MetaCyc_GHCA_136_MONOMER

7. protoporphyrinogen IX:menaquinone oxidoreductase (MNXR61165_i), EC 1.3.5.3
   Protoporphyrin + 3 Menaquinol ⇌ protoporphyrinogen(2-) + 3 Menaquinone  (intracellular)
   Genes: G5S_0146

8. Hydroxymethylbilane hydro-lyase(cyclizing) (MNXR5287_i), EC 4.2.1.75
   H2O + uroporphyrinogen III(8-) ⇌ preuroporphyrinogen(8-)  (intracellular)
   Genes: G5S_0550

9. porphobilinogen:(4-[2-carboxyethyl]-3-[carboxymethyl]pyrrol-2-yl)methyltransferase (hydrolysing) (MNXR2980_i), EC 2.5.1.61, 4.2.1.24, 4.3.1.8
   H2O + 4 porphobilinogen(1-) ⇌ 4 NH4(+) + preuroporphyrinogen(8-)  (intracellular)
   Genes: G5S_0678

10. 5-aminolevulinate hydro-lyase (adding 5-aminolevulinate and cyclizing; porphobilinogen-forming) (MNXR4380_i), EC 4.2.1.24
   H(+) + 2 H2O + porphobilinogen(1-) ⇌ 2 5-aminolevulinate  (intracellular)
   Genes: G5S_0298 or MetaCyc_GHCA_280_MONOMER

11. (S)-4-Amino-5-oxopentanoate 4,5-aminomutase (MNXR2422_i), EC 5.4.3.8
   5-aminolevulinate ⇌ (S)-4-amino-5-oxopentanoic acid zwitterion  (intracellular)
   Genes: G5S_1008 or MetaCyc_GHCA_926_MONOMER

12. L-glutamate-semialdehyde: NADP+ oxidoreductase(L-glutamyl-tRNA(Glu)-forming) (MNXR48203_i), EC 1.2.1.70
   H(+) + NADPH + L-glutamyl-tRNA(Glu) ⇌ (S)-4-amino-5-oxopentanoic acid zwitterion + NADP(+) + tRNA(Glu)  (intracellular)
   Genes: G5S_0329 or MetaCyc_GHCA_311_MONOMER

13. L-glutamate:tRNA(Glu) ligase (AMP-forming) (MNXR48752_i), EC 6.1.1.17, 6.1.1.24
   ATP + L-glutamate + tRNA(Glu) ⇌ diphosphate(3-) + AMP + L-glutamyl-tRNA(Glu)  (intracellular)
   Genes: G5S_0504 or MetaCyc_GHCA_470_MONOMER

Genes: G5S_0145, G5S_0759, MetaCyc_GHCA_137_MONOMER, MetaCyc_GHCA_698_MONOMER, G5S_0446, MetaCyc_GHCA_423_MONOMER, G5S_0146, MetaCyc_GHCA_952_MONOMER, MetaCyc_GHCA_138_MONOMER, G5S_0144, MetaCyc_GHCA_136_MONOMER, G5S_0550, G5S_0678, G5S_0298, MetaCyc_GHCA_280_MONOMER, G5S_1008, MetaCyc_GHCA_926_MONOMER, G5S_0329, MetaCyc_GHCA_311_MONOMER, G5S_0504, MetaCyc_GHCA_470_MONOMER